AGORA2 Escherichia coli PA32: Tryptophan metabolism
Organism: Escherichia coli PA32
11 reactions and 12 genes.

reaction | equation | compartment | EC | gene rule | PMID
Acetyl Coenzyme A C-Acetyltransferase | 2 Acetyl-CoA <-> Acetoacetyl-CoA + Coenzyme A | cytosol | 2.3.1.9 | (ECPA32_RS02680 or ECPA32_RS10335) or (ECPA32_RS02680 or ECPA32_RS10335 or ECPA32_RS07815) | -
anthranilate synthase | chorismate + L-glutamine -> anthranilate + L-glutamate + proton + Pyruvate | cytosol | 4.1.3.27 | 1005503.3.1821_2_5.peg or 1005503.3.1822_1.peg | -
anthranilate phosphoribosyltransferase | anthranilate + 5-Phospho-alpha-D-ribose 1-diphosphate -> Diphosphate + N-(5-Phospho-D-ribosyl)anthranilate | cytosol | 2.4.2.18 | 1005503.3.1821_2_5.peg | -
phosphoribosylanthranilate isomerase | N-(5-Phospho-D-ribosyl)anthranilate <-> 1-(2-Carboxyphenylamino)-1-deoxy-D-ribulose 5-phosphate | cytosol | 5.3.1.24 | 1005503.3.1820_9_6.peg | -
indole-3-glycerol-phosphate synthase | 1-(2-Carboxyphenylamino)-1-deoxy-D-ribulose 5-phosphate + proton -> C-(3-Indolyl)-glycerol 3-phosphate + Carbon dioxide + Water | cytosol | 4.1.1.48 | 1005503.3.1820_9_6.peg | -
tryptophan synthase (indoleglycerol phosphate) | C-(3-Indolyl)-glycerol 3-phosphate + L-serine -> Glyceraldehyde 3-phosphate + Water + L-tryptophan | cytosol | 4.2.1.20 | 1005503.3.1818_10.peg or 1005503.3.1819_11.peg | -
(1S,2R)-1-C-(indol-3-yl)glycerol 3-phosphate | C-(3-Indolyl)-glycerol 3-phosphate <-> Glyceraldehyde 3-phosphate + Indole | cytosol | 4.2.1.20 | ECPA32_RS16250 and ECPA32_RS16245 | -
tryptophan synthase (indole) | Indole + L-serine -> Water + L-tryptophan | cytosol | 4.2.1.122, 4.2.1.20 | ECPA32_RS16245 and ECPA32_RS16250 | -
Tryptophan 2-monooxygenase | O2 + L-tryptophan -> Carbon dioxide + Water + Indole-3-acetamide | cytosol | 1.13.12.3 | - | -
Tryptophanase (L-tryptophan) irreversible | Water + L-tryptophan -> Indole + Ammonium + Pyruvate | cytosol | - | - | -
anthranilate synthase 2 | chorismate + Ammonium -> anthranilate + Water + proton + Pyruvate | cytosol | 4.1.3.27 | ECPA32_RS16235 and ECPA32_RS16230 | -

Genes: ECPA32_RS02680, ECPA32_RS10335, ECPA32_RS07815, 1005503.3.1821_2_5.peg, 1005503.3.1822_1.peg, ECPA32_RS16235, ECPA32_RS16230, 1005503.3.1820_9_6.peg, 1005503.3.1818_10.peg, 1005503.3.1819_11.peg, ECPA32_RS16245, ECPA32_RS16250